Aminosugar metabolism in Streptococcus agalactiae GB00112
Subsystem of AGORA2 Streptococcus agalactiae GB00112, a genome-scale metabolic model of Streptococcus agalactiae GB00112, version 2.01. It holds 16 reactions and 22 genes.

1. Hexosaminidase, EC 3.2.1.52
   N,N-diacetylchitobiose + H2O <-> 2 N-acetyl-D-glucosamine  (cytosol)
   Genes: GB112_RS116870 or GB112_RS118555
   MetaNetX MNXR5635

2. N-Acetylglucosamine Kinase, EC 2.7.1.59
   N-acetyl-D-glucosamine + ATP -> N-acetyl-D-glucosamine 6-phosphate(2-) + ADP + H+  (cytosol)
   Rhea 17420; KEGG R01201; MetaNetX MNXR95249

3. N-Acetylglucosamine-6-Phosphate Deacetylase, EC 3.5.1.25
   N-acetyl-D-glucosamine 6-phosphate(2-) + H2O -> Acetate + D-Glucosamine 6-phosphate  (cytosol)
   Genes: GB112_RS116355 or WP_000170466.1
   Rhea 22939; KEGG R02059; MetaNetX MNXR95528

4. Glucosamine-6-Phosphate Deaminase, EC 3.5.99.6
   D-Glucosamine 6-phosphate + H2O -> D-Fructose 6-phosphate + Ammonium  (cytosol)
   Genes: WP_001263964.1 or GB112_RS117685
   Rhea 12175; KEGG R00765; MetaNetX MNXR99905

5. Glutamine-Fructose-6-Phosphate Transaminase, EC 2.6.1.16
   D-Fructose 6-phosphate + L-glutamine -> D-Glucosamine 6-phosphate + L-glutamate  (cytosol)
   Genes: 1178526.3.1188.peg
   MetaNetX MNXR100107

6. N-acetylmannosamine 6-phosphate epimerase, EC 5.1.3.9
   N-acetyl-D-mannosamine 6-phosphate(2-) <-> N-acetyl-D-glucosamine 6-phosphate(2-)  (cytosol)
   Genes: GB112_RS112740 or WP_001120331.1
   MetaNetX MNXR81674

7. UDPglucosamine 4-epimerase
   UDP-glucosamine <-> UDP-galactosamine  (cytosol)
   Genes: GB112_RS116245

8. UDP-N-Acetylglucosamine Diphosphorylase, EC 2.7.7.23
   N-Acetyl-D-glucosamine 1-phosphate + H+ + UTP -> Diphosphate + UDP-N-acetyl-alpha-D-glucosamine(2-)  (cytosol)
   Genes: 1178526.3.243_5_4.peg
   MetaNetX MNXR105033

9. UDP-N-acetylglucosamine 2-epimerase, EC 5.1.3.14
   UDP-N-acetyl-alpha-D-glucosamine(2-) <-> UDP-N-acetyl-D-mannosamine  (cytosol)
   Genes: WP_000717640.1 or GB112_RS114260
   MetaNetX MNXR55976

10. beta-1,4-N-acetylmannosaminyltransferase, EC 2.4.1.187
   UDP-N-acetyl-D-mannosamine + Undecaprenyl diphospho N-acetyl-glucosamine <-> N-Acetyl-beta-D-mannosaminyl-1,4-N-acetyl-D- glucosaminyldiphosphoundecaprenol + H+ + UDP  (cytosol)
   MetaNetX MNXR71097

11. UDP-N-acetyl-D-glucosamine 2-epimerase (Hydrolysis), EC 3.2.1.183, 5.1.3.14, 5.1.3.7
   H2O + UDP-N-acetyl-alpha-D-glucosamine(2-) <-> N-acetyl-D-mannosamine + H+ + UDP  (cytosol)
   Genes: GB112_RS114260 or WP_000717640.1
   KEGG R00414; MetaNetX MNXR105025

12. N-acetylneuraminate synthase, EC 2.5.1.56, 4.1.3.19
   N-acetyl-D-mannosamine + H2O + Phosphoenolpyruvate -> N-acetylneuraminate + phosphate  (cytosol)
   Genes: GB112_RS114255 or WP_000262516.1
   MetaNetX MNXR26433

13. N-Acetylneuraminate lyase, EC 4.1.3.3
   N-acetylneuraminate -> N-acetyl-D-mannosamine + Pyruvate  (cytosol)
   Genes: (WP_000654095.1 or GB112_RS112710) or (GB112_RS112710 or WP_000654095.1)
   Rhea 23299; KEGG R01811; MetaNetX MNXR95296

14. N-Acetyl-D-Mannosamine Kinase, EC 2.7.1.60
   N-acetyl-D-mannosamine + ATP -> N-acetyl-D-mannosamine 6-phosphate(2-) + ADP + H+  (cytosol)
   Genes: GB112_RS112705
   Rhea 25256; KEGG R02705; MetaNetX MNXR95805

15. UDP-N-Acetylglucosamine 4-Epimerase, EC 5.1.3.7
   UDP-N-acetyl-alpha-D-glucosamine(2-) <-> UDP-N-acetyl-D-galactosamine(2-)  (cytosol)
   Genes: GB112_RS116245
   MetaNetX MNXR55978

16. UDP-N-acetylglucosamine 1-carboxyvinyltransferase (EC 2.5.1.7)
   Phosphoenolpyruvate + UDP-N-acetyl-alpha-D-glucosamine(2-) <-> phosphate + UDP-N-acetyl-3-O-(1-carboxyvinyl)-D-glucosamine  (cytosol)
   Genes: GB112_RS117370 or WP_000357880.1 or GB112_RS117475 or WP_001226243.1
   MetaNetX MNXR55980